A KEGG organism pathway
Organism: Chryseobacterium sp. PCH239 (Prokaryotes > Bacteria > Bacteroidota > Chryseobacterium)
The steps and any description are KEGG's general ones. This genome's genes are matched to them by orthology.

Reaction sequence 1:
1) D-Glucose 1-phosphate => dTDP-glucose. dTTP + D-Glucose 1-phosphate <=> Diphosphate + dTDP-glucose (R02328, EC 2.7.7.24). Catalysed by glucose-1-phosphate thymidylyltransferase: KBP46_12015, rfbA (KBP46_13160).
2) dTDP-glucose => dTDP-4-oxo-6-deoxy-D-glucose. dTDP-glucose <=> dTDP-4-oxo-6-deoxy-D-glucose + H2O (R06513, EC 4.2.1.46). Catalysed by dTDP-glucose 4,6-dehydratase: rfbB (KBP46_13155).
3) dTDP-4-oxo-6-deoxy-D-glucose <=> dTDP-4-dehydro-beta-L-rhamnose (R06514, EC 5.1.3.13). Catalysed by dTDP-4-dehydrorhamnose 3,5-epimerase: rfbC (KBP46_20105).
4) dTDP-4-dehydro-beta-L-rhamnose => dTDP-L-rhamnose. dTDP-L-rhamnose + NADP+ <=> dTDP-4-dehydro-beta-L-rhamnose + NADPH + H+ (R02777, EC 1.1.1.133). Catalysed by dTDP-4-dehydrorhamnose reductase: rfbD (KBP46_17050).

The pathway described above: Polyketide sugar unit biosynthesis - Chryseobacterium sp. PCH239
KEGG pathway chrh00523
Class: Metabolism > Metabolism of terpenoids and polyketides

Modules complete in this genome:
dTDP-L-Rha biosynthesis, Glc-1P => dTDP-L-Rha (M00793)
